muropeptide degradation in an organism or community that the file does not name
Subsystem of GCA_000165735.1 (dienerlab/2026_strain_course), a genome-scale metabolic model of an organism or community that the file does not name. It holds 12 reactions and 2 genes.

1. L-cysteinylglycine dipeptidase (rxn00650_c0), EC 3.4.11.1
   H2O + Cys-Gly -> Glycine + L-Cysteine  (cytosol)
   Genes: GL538177_1_10 or GL538208_1_784
   KEGG R00899; MetaNetX MNXR95828

2. Nalpha-(beta-alanyl)-L-histidine hydrolase (rxn00865_c0), EC 3.4.13.18
   H2O + Carnosine <-> beta-Alanine + L-Histidine  (cytosol)
   Genes: GL538177_1_10
   KEGG R01166; MetaNetX MNXR106849

3. alpha-Aminobutyryl histidine hydrolase (rxn01464_c0), EC 3.4.13.18
   H2O + Homocarnosine <-> GABA + L-Histidine  (cytosol)
   Genes: GL538177_1_10
   KEGG R01992; MetaNetX MNXR95133

4. L-alanyl-gamma-L-glutamate peptidase (rxn08775_c0), EC 3.4.13.18
   H2O + L-alanine-L-glutamate <-> L-Glutamate + L-Alanine  (cytosol)
   Genes: GL538177_1_10
   MetaNetX MNXR101011

5. aminopeptidase (rxn12633_c0), EC 3.4.13.18
   H2O + ala-L-asp-L -> L-Aspartate + L-Alanine  (cytosol)
   Genes: GL538177_1_10
   MetaNetX MNXR123344

6. aminopeptidase (rxn12635_c0), EC 3.4.13.18
   H2O + Gly-Met -> L-Methionine + Glycine  (cytosol)
   Genes: GL538177_1_10
   MetaNetX MNXR123343

7. aminopeptidase (rxn12637_c0), EC 3.4.13.18
   H2O + gly-asp-L -> L-Aspartate + Glycine  (cytosol)
   Genes: GL538177_1_10
   MetaNetX MNXR123354

8. aminopeptidase (rxn12639_c0), EC 3.4.13.18
   H2O + Ala-Gln -> L-Glutamine + L-Alanine  (cytosol)
   Genes: GL538177_1_10
   MetaNetX MNXR123345

9. aminopeptidase (rxn12641_c0), EC 3.4.13.18
   H2O + L-alanylglycine -> L-Alanine + Glycine  (cytosol)
   Genes: GL538177_1_10
   MetaNetX MNXR123346

10. aminopeptidase (rxn12642_c0), EC 3.4.13.18
   H2O + Ala-His -> L-Alanine + L-Histidine  (cytosol)
   Genes: GL538177_1_10
   MetaNetX MNXR123347

11. aminopeptidase (rxn12643_c0), EC 3.4.13.18
   H2O + Ala-Leu -> L-Alanine + L-Leucine  (cytosol)
   Genes: GL538177_1_10
   MetaNetX MNXR123348

12. aminopeptidase (rxn12646_c0), EC 3.4.13.18
   H2O + Gly-Gln -> L-Glutamine + Glycine  (cytosol)
   Genes: GL538177_1_10
   MetaNetX MNXR123351

Genes: GL538177_1_10, GL538208_1_784